Cardiolipin Biosynthesis CL(18:1(9Z)/18:3(9Z,12Z,15Z)/18:3(9Z,12Z,15Z)/20:5(5Z,8Z,11Z,14Z,17Z)) (SMP0084954, PW085972)

Organism: Caenorhabditis elegans
Category: Metabolite Pathway / Metabolic

Description
Cardiolipin (CL) is an important component of the inner mitochondrial membrane where it constitutes about 20% of the total lipid composition. It is essential for the optimal function of numerous enzymes that are involved in mitochondrial energy metabolism (Wikipedia). Cardiolipin biosynthesis occurs mainly in the mitochondria, but there also exists an alternative synthesis route for CDP-diacylglycerol that takes place in the endoplasmic reticulum. This second route may supplement this pathway. All membrane-localized enzymes are coloured dark green in the image. First, dihydroxyacetone phosphate (or glycerone phosphate) from glycolysis is used by the cytosolic enzyme glycerol-3-phosphate dehydrogenase [NAD(+)] to synthesize sn-glycerol 3-phosphate. Second, the mitochondrial outer membrane enzyme glycerol-3-phosphate acyltransferase esterifies an acyl-group to the sn-1 position of sn-glycerol 3-phosphate to form 1-acyl-sn-glycerol 3-phosphate (lysophosphatidic acid or LPA). Third, the enzyme 1-acyl-sn-glycerol-3-phosphate acyltransferase converts LPA into phosphatidic acid (PA or 1,2-diacyl-sn-glycerol 3-phosphate) by esterifying an acyl-group to the sn-2 position of the glycerol backbone. PA is then transferred to the inner mitochondrial membrane to continue cardiolipin synthesis. Fourth, magnesium-dependent phosphatidate cytidylyltransferase catalyzes the conversion of PA into CDP-diacylglycerol. Fifth, CDP-diacylglycerol--glycerol-3-phosphate 3-phosphatidyltransferase synthesizes phosphatidylglycerophosphate (PGP). Sixth, phosphatidylglycerophosphatase and protein-tyrosine phosphatase dephosphorylates PGP to form phosphatidylglycerol (PG). Last, cardiolipin synthase catalyzes the synthesis of cardiolipin by transferring a phosphatidyl group from a second CDP-diacylglycerol to PG.

Steps
1. NADH + Dihydroxyacetone phosphate + Hydrogen Ion => NAD + Glycerol 3-phosphate; enzyme: Glycerol-3-phosphate dehydrogenase [NAD(+)], cytoplasmic (gpdh-2)
2. Oleoyl-CoA + Glycerol 3-phosphate => Coenzyme A + LPA(18:1(9Z)/0:0); enzyme: Probable glycerol-3-phosphate acyltransferase, mitochondrial (acl-6)
3. LPA(18:1(9Z)/0:0) + alpha-Linolenoyl-CoA => Coenzyme A + PA(18:1(9Z)/18:3(9Z,12Z,15Z)); enzyme: Putative 1-acyl-sn-glycerol-3-phosphate acyltransferase acl-1 (acl-1)
4. Transport: PA(18:1(9Z)/18:3(9Z,12Z,15Z)) [Mitochondrial Outer Membrane] => PA(18:1(9Z)/18:3(9Z,12Z,15Z)) [Mitochondrial Inner Membrane]
5. Cytidine triphosphate + PA(18:1(9Z)/18:3(9Z,12Z,15Z)) => CDP-DG(18:1(9Z)/18:3(9Z,12Z,15Z)) + Pyrophosphate; enzyme: Phosphatidate cytidylyltransferase (cdgs-1); EC 2.7.7.41
6. CDP-DG(18:1(9Z)/18:3(9Z,12Z,15Z)) + Glycerol 3-phosphate => Cytidine monophosphate + PGP(18:1(9Z)/18:3(9Z,12Z,15Z)); enzyme: CDP-diacylglycerol--glycerol-3-phosphate 3-phosphatidyltransferase (pgs-1); EC 2.7.8.5
7. Water + PGP(18:1(9Z)/18:3(9Z,12Z,15Z)) => PG(18:1(9Z)/18:3(9Z,12Z,15Z)) + Phosphate; enzyme: Uncharacterized protein (F13D11.3)
8. PG(18:1(9Z)/18:3(9Z,12Z,15Z)) + CDP-DG(18:3(9Z,12Z,15Z)/20:5(5Z,8Z,11Z,14Z,17Z)) => Cytidine monophosphate + CL(18:1(9Z)/18:3(9Z,12Z,15Z)/18:3(9Z,12Z,15Z)/20:5(5Z,8Z,11Z,14Z,17Z)); enzyme: Probable cardiolipin synthase (CMP-forming) (crls-1)

Linked pathways
Glycolysis via Dihydroxyacetone phosphate

Proteins
Probable glycerol-3-phosphate dehydrogenase 2 (gpdh-2, P34517); Probable cardiolipin synthase (CMP-forming) (crls-1, O01916); Uncharacterized protein (F13D11.3, Q19388); CDP-diacylglycerol--glycerol-3-phosphate 3-phosphatidyltransferase (pgs-1, Q9BL79); Phosphatidate cytidylyltransferase (cdgs-1, P53439); Putative 1-acyl-sn-glycerol-3-phosphate acyltransferase acl-1 (acl-1, Q93841); Probable glycerol-3-phosphate acyltransferase, mitochondrial (acl-6, Q22949)

Metabolites
CDP-DG(18:1(9Z)/18:3(9Z,12Z,15Z)); CDP-DG(18:3(9Z,12Z,15Z)/20:5(5Z,8Z,11Z,14Z,17Z)); CL(18:1(9Z)/18:3(9Z,12Z,15Z)/18:3(9Z,12Z,15Z)/20:5(5Z,8Z,11Z,14Z,17Z)); Coenzyme A; Cytidine monophosphate; Cytidine triphosphate; Dihydroxyacetone phosphate; Glycerol 3-phosphate; Hydrogen Ion; LPA(18:1(9Z)/0:0); NAD; NADH; Oleoyl-CoA; PA(18:1(9Z)/18:3(9Z,12Z,15Z)); PG(18:1(9Z)/18:3(9Z,12Z,15Z)); PGP(18:1(9Z)/18:3(9Z,12Z,15Z)); Phosphate; Pyrophosphate; Water; alpha-Linolenoyl-CoA

References
PMID 22409430, PMID 28978773, PMID 26121959, PMID 7906398, PMID 9851916, PMID 24449268